eiAC560 (shakyawar/SupplMaterial_PhD): Methionine Metabolism
Organism: Leishmania major strain Friedlin
10 reactions and 10 genes.
The model file names no subsystems; reactions are grouped by the subsystem or pathway that their identifiers have in BiGG, VMH, KEGG or MetaCyc, so a group may be only a fragment of its pathway.

- 1 2 dihydroxy 3 keto 5 methylthiopentene + O2 => 2 keto 4 methylthiobutyrate + Formate in the cytoplasm. 1 2 dihydroxy 3 keto 5 methylthiopentene dioxygenase  2 keto 4 methylthiobutyrate, encoded by LmjF34.4600 or LmjF20.0970.
- L Cysteine + O Succinyl L homoserine => Succinate + L Cystathionine + H in the cytoplasm. O-succinylhomoserine lyase (L-cysteine) (EC 4.2.99.9), encoded by LmjF35.3230.
- H2O + L Cystathionine => Ammonium + L Homocysteine + Pyruvate in the cytoplasm. Cystathionine b-lyase (EC 4.4.1.8), encoded by LmjF14.0460 or LmjF32.2640.
- L Homocysteine + S Adenosyl L methionine => L Methionine + S Adenosyl L homocysteine + H in the cytoplasm. Homocysteine S-methyltransferase (EC 2.1.1.10), encoded by LmjF36.6310.
- L Methionine + H2O + ATP => Diphosphate + Phosphate + S Adenosyl L methionine in the cytoplasm. Methionine adenosyltransferase (EC 2.5.1.6), encoded by LmjF30.3520 or LmjF30.3500.
- 5 Methyltetrahydrofolate + L Homocysteine => L Methionine + 5 6 7 8 Tetrahydrofolate + H in the cytoplasm. Methionine synthase (EC 2.1.1.13), encoded by LmjF07.0090.
- O Succinyl L homoserine + Hydrogen sulfide <=> L Homocysteine + Succinate in the cytoplasm. O-succinylhomoserine lyase (H2S) (EC 4.2.99.9), encoded by LmjF35.3230.
- L Homocysteine + L Serine => H2O + L Cystathionine in the cytoplasm. Cystathionine beta synthase (EC 4.2.1.22), encoded by LmjF17.0250.
- H2O + O Succinyl L homoserine <=> Ammonium + 2 Oxobutanoate + Succinate + H in the cytoplasm. O succinylhomoserine lyase  elimination   reversible (EC 4.2.99.9), encoded by LmjF35.3230.
- O Acetyl L homoserine + Hydrogen sulfide => L Homocysteine + Acetate in the cytoplasm. O acetylhomoserine  thiol  lyase (EC 4.2.99.8), encoded by LmjF35.3230.

Genes: LmjF36.6310, LmjF34.4600, LmjF20.0970, LmjF07.0090, LmjF35.3230, LmjF30.3520, LmjF30.3500, LmjF17.0250, LmjF14.0460, LmjF32.2640